# Phosphatidylethanolamine Biosynthesis PE(18:1(11Z)/14:1(9Z)) (SMP0150551, PW152220)

Organism: Bos taurus
Category: Metabolite Pathway / Metabolic
Propagated by homology from SMP0015230

## Description
Phosphatidylethanolamines (PE) are a class of phospholipids that incorporate a phosphoric acid headgroup into a diacylglycerol backbone. They are the second most abundant phospholipid in eukaryotic cell membranes, and contrary to phosphatidylcholine, it is concentrated with phosphatidylserine in the cell membrane's inner leaflet. In Homo sapiens, there exist two phosphatidylethanolamine biosynthesis pathways. In the visualization, all enzymes that are dark green in colour are membrane-localized. The first pathway synthesizes phosphatidylethanolamine from ethanolamine via the Kennedy pathway. First, the cytosol-localized enzyme choline/ethanolamine kinase catalyzes the conversion of choline into phosphocholine. Second, choline-phosphate cytidylyltransferase, localized to the endoplasmic reticulum membrane, catalyzes the conversion of phosphocholine to CDP-choline. Last, choline/ethanolaminephosphotransferase catalyzes phosphatidylcholine biosynthesis from CDP-choline. It requires either magnesium or manganese ions as cofactors. Phosphatidylethanolamine is also synthesized from phosphatidylserine at the mitochondrial inner membrane by phosphatidylserine decarboxylase. Phosphatidylserine, itself, is synthesized using a base-exchange reaction with phosphatidylcholine. This reaction is catalyzed by phosphatidylserine synthase which is located in the endoplasmic reticulum membrane.

## Reactions among these elements
1. Ethanolamine + Adenosine triphosphate => O-Phosphoethanolamine + Adenosine diphosphate + Hydrogen Ion; catalysed by Choline/ethanolamine kinase
2. Cytidine triphosphate + O-Phosphoethanolamine => Pyrophosphate + CDP-ethanolamine; catalysed by Ethanolamine-phosphate cytidylyltransferase (PCYT2)
3. CDP-ethanolamine + DG(18:1(11Z)/14:1(9Z)/0:0) => Cytidine monophosphate + PE(18:1(11Z)/14:1(9Z)); catalysed by Choline/ethanolaminephosphotransferase
4. PC(18:1(11Z)/14:1(9Z)) + L-Serine => Choline + PS(18:1(11Z)/14:1(9Z)); catalysed by Phosphatidylserine synthase
5. PS(18:1(11Z)/14:1(9Z)) => PE(18:1(11Z)/14:1(9Z)) + Carbon dioxide; catalysed by Phosphatidylserine decarboxylase

## Proteins
Ethanolamine-phosphate cytidylyltransferase (PCYT2, Q5EA75)

## Metabolites
Adenosine diphosphate; Adenosine triphosphate; Carbon dioxide; CDP-ethanolamine; Choline; Cytidine monophosphate; Cytidine triphosphate; DG(18:1(11Z)/14:1(9Z)/0:0); Ethanolamine; Hydrogen Ion; L-Serine; O-Phosphoethanolamine; PC(18:1(11Z)/14:1(9Z)); PE(18:1(11Z)/14:1(9Z)); Phosphatidylcholine; PS(18:1(11Z)/14:1(9Z)); Pyrophosphate

## References
PMID 19393038, PMID 16305752, PMID 6859873